Transport in Paenibacillus sp. IHBB 10380
Subsystem of KBase model GCF_000949425.1, a genome-scale metabolic model of Paenibacillus sp. IHBB 10380. It holds 69 reactions and 91 genes.
The model file names no subsystems; reactions are grouped by the subsystem or pathway that their identifiers have in BiGG, VMH, KEGG or MetaCyc, so a group may be only a fragment of its pathway.

- H+ [extracellular space] + Adenosine [extracellular space] <=> H+ [cytosol] + Adenosine [cytosol]. ADNt2r, encoded by UB51_RS16240.
- H2O [cytosol] + ATP [cytosol] + L-methionine R-oxide [extracellular space] => ADP [cytosol] + Phosphate [cytosol] + H+ [cytosol] + L-methionine R-oxide [cytosol]. L-methionine R-oxide transport via ABC system, encoded by UB51_RS01665 and UB51_RS01135 and UB51_RS01140 and UB51_RS01660.
- H2O [cytosol] + ATP [cytosol] + Pb [cytosol] => ADP [cytosol] + Phosphate [cytosol] + H+ [cytosol] + Pb [extracellular space]. Lead (Pb+2) ABC transporter, encoded by UB51_RS23915 and UB51_RS22620 and UB51_RS18740.
- H2O [cytosol] + ATP [cytosol] + L-alanylglycine [extracellular space] => ADP [cytosol] + Phosphate [cytosol] + H+ [cytosol] + L-alanylglycine [cytosol]. oligopeptide-transporting ATPase (EC 3.6.3.23, 3.A.1.5.-), encoded by (UB51_RS20880 and UB51_RS21945 and UB51_RS03660 and UB51_RS09745 and UB51_RS14620 and UB51_RS17170) or (UB51_RS09755 and UB51_RS21955 and UB51_RS03650 and UB51_RS17160) or (UB51_RS14615 and UB51_RS09750 and UB51_RS21950 and UB51_RS17165 and UB51_RS10090 and UB51_RS03655) or (UB51_RS21385 and UB51_RS20895) or (UB51_RS09765 and UB51_RS03640 and UB51_RS14640 and UB51_RS17150 and UB51_RS11955 and UB51_RS21965).
- H+ [extracellular space] + Deoxyuridine [extracellular space] <=> H+ [cytosol] + Deoxyuridine [cytosol]. deoxyuridine transport in via proton symport, encoded by UB51_RS16240.
- H2O [cytosol] + ATP [cytosol] + ala-L-Thr-L [extracellular space] => ADP [cytosol] + Phosphate [cytosol] + H+ [cytosol] + ala-L-Thr-L [cytosol]. Dipeptide transport via ABC system (ala-thr) (EC 3.A.1.5.-), encoded by (UB51_RS20880 and UB51_RS21945 and UB51_RS03660 and UB51_RS09745 and UB51_RS14620 and UB51_RS17170) or (UB51_RS09755 and UB51_RS21955 and UB51_RS03650 and UB51_RS17160) or (UB51_RS14615 and UB51_RS09750 and UB51_RS21950 and UB51_RS17165 and UB51_RS10090 and UB51_RS03655) or (UB51_RS21385 and UB51_RS20895) or (UB51_RS09765 and UB51_RS03640 and UB51_RS14640 and UB51_RS17150 and UB51_RS11955 and UB51_RS21965).
- PPi [cytosol] + H+ [cytosol] => PPi [extracellular space] + H+ [extracellular space]. phosphate ABC transporter permease protein, encoded by UB51_RS00220.
- H2O [cytosol] + ATP [cytosol] + ala-L-glu-L [extracellular space] => ADP [cytosol] + Phosphate [cytosol] + H+ [cytosol] + ala-L-glu-L [cytosol]. Dipeptide transport via ABC system (ala-glu) (EC 3.A.1.5.-), encoded by (UB51_RS20880 and UB51_RS21945 and UB51_RS03660 and UB51_RS09745 and UB51_RS14620 and UB51_RS17170) or (UB51_RS09755 and UB51_RS21955 and UB51_RS03650 and UB51_RS17160) or (UB51_RS14615 and UB51_RS09750 and UB51_RS21950 and UB51_RS17165 and UB51_RS10090 and UB51_RS03655) or (UB51_RS21385 and UB51_RS20895) or (UB51_RS09765 and UB51_RS03640 and UB51_RS14640 and UB51_RS17150 and UB51_RS11955 and UB51_RS21965).
- Phosphoenolpyruvate [cytosol] + Salicin [extracellular space] <=> Pyruvate [cytosol] + Salicin-6P [cytosol]. salicin transport via PEP:Pyr PTS, encoded by UB51_RS06440 and UB51_RS02775 and UB51_RS04225 and UB51_RS02780 and UB51_RS00625 and UB51_RS07585.
- H+ [extracellular space] + Inosine [extracellular space] <=> H+ [cytosol] + Inosine [cytosol]. INSt2r, encoded by UB51_RS16240.
- H+ [extracellular space] + Cytidine [extracellular space] <=> H+ [cytosol] + Cytidine [cytosol]. Transport of cytidine, extracellular, encoded by UB51_RS16240.
- 0.5 O2 [cytosol] + 4 H+ [cytosol] + mql7 [cytosol] => H2O [cytosol] + 4 H+ [extracellular space] + Menaquinone 7 [cytosol]. menauinol oxidase (7:2 protons), encoded by UB51_RS01455 and UB51_RS01450 and UB51_RS01445.
- H+ [cytosol] + 2 Cytochrome c3+ [cytosol] + mql7 [cytosol] <=> 3 H+ [extracellular space] + 2 Cytochrome c2+ [cytosol] + Menaquinone 7 [cytosol]. cytochrome-c reductase (menaquinol 7: 3 protons) (EC 1.10.2.2), encoded by UB51_RS05595 and UB51_RS05600 and UB51_RS05605.
- 0.5 O2 [cytosol] + 6 H+ [cytosol] + 2 Cytochrome c2+ [cytosol] <=> H2O [cytosol] + 4 H+ [extracellular space] + 2 Cytochrome c3+ [cytosol]. cytochrome-c oxidase (H+/e- = 2) (EC 1.9.3.1), encoded by UB51_RS24475 and UB51_RS24480 and UB51_RS24490 and UB51_RS24485.
- H+ [extracellular space] + Thymidine [extracellular space] <=> H+ [cytosol] + Thymidine [cytosol]. Transport of thymidine, extracellular, encoded by UB51_RS16240.
- H2O [cytosol] + ATP [cytosol] + Cys-Gly [extracellular space] => ADP [cytosol] + Phosphate [cytosol] + H+ [cytosol] + Cys-Gly [cytosol]. oligopeptide-transporting ATPase (EC 3.6.3.23, 3.A.1.5.-), encoded by (UB51_RS20880 and UB51_RS21945 and UB51_RS03660 and UB51_RS09745 and UB51_RS14620 and UB51_RS17170) or (UB51_RS09755 and UB51_RS21955 and UB51_RS03650 and UB51_RS17160) or (UB51_RS14615 and UB51_RS09750 and UB51_RS21950 and UB51_RS17165 and UB51_RS10090 and UB51_RS03655) or (UB51_RS21385 and UB51_RS20895) or (UB51_RS09765 and UB51_RS03640 and UB51_RS14640 and UB51_RS17150 and UB51_RS11955 and UB51_RS21965).
- NH3 [extracellular space] <=> NH3 [cytosol]. Ammonia transport via diffusion, encoded by UB51_RS14210.
- H2O [cytosol] + ATP [cytosol] + Gly-Met [extracellular space] => ADP [cytosol] + Phosphate [cytosol] + H+ [cytosol] + Gly-Met [cytosol]. oligopeptide-transporting ATPase (EC 3.6.3.23, 3.A.1.5.-), encoded by (UB51_RS20880 and UB51_RS21945 and UB51_RS03660 and UB51_RS09745 and UB51_RS14620 and UB51_RS17170) or (UB51_RS09755 and UB51_RS21955 and UB51_RS03650 and UB51_RS17160) or (UB51_RS14615 and UB51_RS09750 and UB51_RS21950 and UB51_RS17165 and UB51_RS10090 and UB51_RS03655) or (UB51_RS21385 and UB51_RS20895) or (UB51_RS09765 and UB51_RS03640 and UB51_RS14640 and UB51_RS17150 and UB51_RS11955 and UB51_RS21965).
- 0.5 O2 [cytosol] + 2.5 H+ [cytosol] + Ubiquinol-8 [cytosol] => H2O [cytosol] + 2.5 H+ [extracellular space] + Ubiquinone-8 [cytosol]. cytochrome oxidase bo3 (ubiquinol-8: 2.5 protons), encoded by (UB51_RS20765 and UB51_RS08540 and UB51_RS20770 and UB51_RS08535) or UB51_RS01780 or (UB51_RS20755 and UB51_RS08525 and UB51_RS08530 and UB51_RS20760).
- H+ [extracellular space] + Deoxyadenosine [extracellular space] <=> H+ [cytosol] + Deoxyadenosine [cytosol]. Transport of deoxyadenosine, extracellular, encoded by UB51_RS16240.
- H2O [cytosol] + ATP [cytosol] + ala-L-asp-L [extracellular space] => ADP [cytosol] + Phosphate [cytosol] + H+ [cytosol] + ala-L-asp-L [cytosol]. oligopeptide-transporting ATPase (EC 3.6.3.23, 3.A.1.5.-), encoded by (UB51_RS20880 and UB51_RS21945 and UB51_RS03660 and UB51_RS09745 and UB51_RS14620 and UB51_RS17170) or (UB51_RS09755 and UB51_RS21955 and UB51_RS03650 and UB51_RS17160) or (UB51_RS14615 and UB51_RS09750 and UB51_RS21950 and UB51_RS17165 and UB51_RS10090 and UB51_RS03655) or (UB51_RS21385 and UB51_RS20895) or (UB51_RS09765 and UB51_RS03640 and UB51_RS14640 and UB51_RS17150 and UB51_RS11955 and UB51_RS21965).
- H+ [extracellular space] + Deoxycytidine [extracellular space] <=> H+ [cytosol] + Deoxycytidine [cytosol]. Transport of deoxycytidine, extracellular, encoded by UB51_RS16240.
- H2O [cytosol] + ATP [cytosol] + Gly-Phe [extracellular space] => ADP [cytosol] + Phosphate [cytosol] + H+ [cytosol] + Gly-Phe [cytosol]. Gly-Phe ABC transporters (EC 3.A.1.5.-), encoded by (UB51_RS20880 and UB51_RS21945 and UB51_RS03660 and UB51_RS09745 and UB51_RS14620 and UB51_RS17170) or (UB51_RS09755 and UB51_RS21955 and UB51_RS03650 and UB51_RS17160) or (UB51_RS14615 and UB51_RS09750 and UB51_RS21950 and UB51_RS17165 and UB51_RS10090 and UB51_RS03655) or (UB51_RS21385 and UB51_RS20895) or (UB51_RS09765 and UB51_RS03640 and UB51_RS14640 and UB51_RS17150 and UB51_RS11955 and UB51_RS21965).
- L-Serine [extracellular space] + H+ [extracellular space] <=> L-Serine [cytosol] + H+ [cytosol]. SERt2 (EC 2.A.42.-.-), encoded by UB51_RS08400.
- H2O [cytosol] + ATP [cytosol] + Ferrichrome [extracellular space] => ADP [cytosol] + Phosphate [cytosol] + H+ [cytosol] + Ferrichrome [cytosol]. ferrichrome transport via ABC system, encoded by UB51_RS00885.
- H2O [cytosol] + ATP [cytosol] + Butyro-betaine [extracellular space] => ADP [cytosol] + Phosphate [cytosol] + H+ [cytosol] + Butyro-betaine [cytosol]. Butyro-betaine ABC transport, encoded by UB51_RS21160 and UB51_RS21165.
- H2O [cytosol] + ATP [cytosol] + Gly-Cys [extracellular space] => ADP [cytosol] + Phosphate [cytosol] + H+ [cytosol] + Gly-Cys [cytosol]. Gly-Cys ABC transporters (EC 3.A.1.5.-), encoded by (UB51_RS20880 and UB51_RS21945 and UB51_RS03660 and UB51_RS09745 and UB51_RS14620 and UB51_RS17170) or (UB51_RS09755 and UB51_RS21955 and UB51_RS03650 and UB51_RS17160) or (UB51_RS14615 and UB51_RS09750 and UB51_RS21950 and UB51_RS17165 and UB51_RS10090 and UB51_RS03655) or (UB51_RS21385 and UB51_RS20895) or (UB51_RS09765 and UB51_RS03640 and UB51_RS14640 and UB51_RS17150 and UB51_RS11955 and UB51_RS21965).
- H+ [extracellular space] + Deoxyguanosine [extracellular space] <=> H+ [cytosol] + Deoxyguanosine [cytosol]. deoxyguanosine transport in via proton symport, encoded by UB51_RS16240.
- H+ [extracellular space] + XAN [extracellular space] <=> H+ [cytosol] + XAN [cytosol]. Xanthine ion-coupled transport (EC 2.A.40.-.-), encoded by UB51_RS24460.
- H2O [cytosol] + ATP [cytosol] + Gly-Gln [extracellular space] => ADP [cytosol] + Phosphate [cytosol] + H+ [cytosol] + Gly-Gln [cytosol]. oligopeptide-transporting ATPase (EC 3.6.3.23, 3.A.1.5.-), encoded by (UB51_RS20880 and UB51_RS21945 and UB51_RS03660 and UB51_RS09745 and UB51_RS14620 and UB51_RS17170) or (UB51_RS09755 and UB51_RS21955 and UB51_RS03650 and UB51_RS17160) or (UB51_RS14615 and UB51_RS09750 and UB51_RS21950 and UB51_RS17165 and UB51_RS10090 and UB51_RS03655) or (UB51_RS21385 and UB51_RS20895) or (UB51_RS09765 and UB51_RS03640 and UB51_RS14640 and UB51_RS17150 and UB51_RS11955 and UB51_RS21965).
- H+ [extracellular space] + Deoxyinosine [extracellular space] <=> H+ [cytosol] + Deoxyinosine [cytosol]. deoxyinosine transport in via proton symport, encoded by UB51_RS16240.
- H2O [cytosol] + ATP [cytosol] + 2 Citrate [extracellular space] + fe3 [extracellular space] => ADP [cytosol] + Phosphate [cytosol] + H+ [cytosol] + 2 Citrate [cytosol] + fe3 [cytosol]. iron (III) dicitrate transport via ABC system, encoded by UB51_RS23455.
- H2O [cytosol] + ATP [cytosol] + Vitamin B12r [extracellular space] => ADP [cytosol] + Phosphate [cytosol] + H+ [cytosol] + Vitamin B12r [cytosol]. ATP phosphohydrolase (vitamin B12-importing) (EC 3.6.3.33), encoded by UB51_RS16090 and UB51_RS16085.
- L-Glutamine [extracellular space] + Na+ [extracellular space] <=> L-Glutamine [cytosol] + Na+ [cytosol]. Na+ Glutamine symporter, encoded by UB51_RS21280.
- H2O [cytosol] + ATP [cytosol] + Thyminose [extracellular space] => ADP [cytosol] + Phosphate [cytosol] + H+ [cytosol] + Thyminose [cytosol]. monosaccharide-transporting ATPase (EC 3.6.3.17), encoded by UB51_RS05415 and UB51_RS05420.
- Arsenate [cytosol] => Arsenate [extracellular space]. Arsenate transporter, encoded by UB51_RS07905.
- Phosphate [cytosol] + H+ [cytosol] => Phosphate [extracellular space] + H+ [extracellular space]. Inorganic phosphate transporter (EC 2.A.20.-.-), encoded by UB51_RS00220.
- H2O [cytosol] + ATP [cytosol] + Gly-Tyr [extracellular space] => ADP [cytosol] + Phosphate [cytosol] + H+ [cytosol] + Gly-Tyr [cytosol]. Gly-Try ABC transporters (EC 3.A.1.5.-), encoded by (UB51_RS20880 and UB51_RS21945 and UB51_RS03660 and UB51_RS09745 and UB51_RS14620 and UB51_RS17170) or (UB51_RS09755 and UB51_RS21955 and UB51_RS03650 and UB51_RS17160) or (UB51_RS14615 and UB51_RS09750 and UB51_RS21950 and UB51_RS17165 and UB51_RS10090 and UB51_RS03655) or (UB51_RS21385 and UB51_RS20895) or (UB51_RS09765 and UB51_RS03640 and UB51_RS14640 and UB51_RS17150 and UB51_RS11955 and UB51_RS21965).
- H+ [cytosol] + Na+ [extracellular space] <=> H+ [extracellular space] + Na+ [cytosol]. Proton sodium antiport, encoded by UB51_RS23815 or (UB51_RS18795 and UB51_RS02815) or (UB51_RS09220 and UB51_RS18795 and UB51_RS02815 and UB51_RS12110).
- Co2+ [cytosol] <=> Co2+ [extracellular space]. cobalt transport in/out via permease (no H+), encoded by UB51_RS00225 and UB51_RS18600 and UB51_RS15595.
- H2O [cytosol] + ATP [cytosol] + ARSENOBETAINE [extracellular space] => ADP [cytosol] + Phosphate [cytosol] + H+ [cytosol] + ARSENOBETAINE [cytosol]. arsenobetaine transport in via ABC system, encoded by UB51_RS21160 and UB51_RS21165.
- H2O [cytosol] + ATP [cytosol] + L-Methionine S-oxide [extracellular space] => ADP [cytosol] + Phosphate [cytosol] + H+ [cytosol] + L-Methionine S-oxide [cytosol]. L-methionine S-oxide transport via ABC system, encoded by UB51_RS01135 and UB51_RS01665 and UB51_RS01660 and UB51_RS01140.
- Cl- [cytosol] <=> Cl- [extracellular space]. chlorideion transport out via diffusion, encoded by UB51_RS21220.
- H2O [cytosol] + ATP [cytosol] + Ala-Leu [extracellular space] => ADP [cytosol] + Phosphate [cytosol] + H+ [cytosol] + Ala-Leu [cytosol]. oligopeptide-transporting ATPase (EC 3.6.3.23, 3.A.1.5.-), encoded by (UB51_RS20880 and UB51_RS21945 and UB51_RS03660 and UB51_RS09745 and UB51_RS14620 and UB51_RS17170) or (UB51_RS09755 and UB51_RS21955 and UB51_RS03650 and UB51_RS17160) or (UB51_RS14615 and UB51_RS09750 and UB51_RS21950 and UB51_RS17165 and UB51_RS10090 and UB51_RS03655) or (UB51_RS21385 and UB51_RS20895) or (UB51_RS09765 and UB51_RS03640 and UB51_RS14640 and UB51_RS17150 and UB51_RS11955 and UB51_RS21965).
- H+ [extracellular space] + Aminoethanol [extracellular space] <=> H+ [cytosol] + Aminoethanol [cytosol]. ethanolamine transport in/out via proton symport (EC 2.A.3.5.-), encoded by UB51_RS11190.
- D-Glucose [extracellular space] + H+ [cytosol] + D-Mannose [cytosol] <=> D-Glucose [cytosol] + H+ [extracellular space] + D-Mannose [extracellular space]. glucose/mannose:H+ permease, encoded by UB51_RS23950.
- H2O [cytosol] + ATP [cytosol] + gly-asp-L [extracellular space] => ADP [cytosol] + Phosphate [cytosol] + H+ [cytosol] + gly-asp-L [cytosol]. oligopeptide-transporting ATPase (EC 3.6.3.23), encoded by (UB51_RS20880 and UB51_RS21945 and UB51_RS03660 and UB51_RS09745 and UB51_RS14620 and UB51_RS17170) or (UB51_RS09755 and UB51_RS21955 and UB51_RS03650 and UB51_RS17160) or (UB51_RS14615 and UB51_RS09750 and UB51_RS21950 and UB51_RS17165 and UB51_RS10090 and UB51_RS03655) or (UB51_RS21385 and UB51_RS20895) or (UB51_RS09765 and UB51_RS03640 and UB51_RS14640 and UB51_RS17150 and UB51_RS11955 and UB51_RS21965).
- H2O [cytosol] + ATP [cytosol] + Fe(III)dicitrate [extracellular space] => ADP [cytosol] + Phosphate [cytosol] + H+ [cytosol] + Fe(III)dicitrate [cytosol]. Fe(III)dicitrate-ABC transport (EC 3.6.3.34, 7.2.2.r), encoded by UB51_RS23455.
- H+ [extracellular space] + HYXN [extracellular space] <=> H+ [cytosol] + HYXN [cytosol]. Hypoxanthine ion-coupled transport, encoded by UB51_RS21450 and UB51_RS26005.
- H2O [cytosol] + ATP [cytosol] + gly-pro-L [extracellular space] => ADP [cytosol] + Phosphate [cytosol] + H+ [cytosol] + gly-pro-L [cytosol]. Dipeptide transport via ABC system (gly-pro-L) (EC 3.A.1.5.-), encoded by (UB51_RS20880 and UB51_RS21945 and UB51_RS03660 and UB51_RS09745 and UB51_RS14620 and UB51_RS17170) or (UB51_RS09755 and UB51_RS21955 and UB51_RS03650 and UB51_RS17160) or (UB51_RS14615 and UB51_RS09750 and UB51_RS21950 and UB51_RS17165 and UB51_RS10090 and UB51_RS03655) or (UB51_RS21385 and UB51_RS20895) or (UB51_RS09765 and UB51_RS03640 and UB51_RS14640 and UB51_RS17150 and UB51_RS11955 and UB51_RS21965).
- H2O [cytosol] + ATP [cytosol] + D-Ribose [cytosol] => ADP [cytosol] + Phosphate [cytosol] + H+ [cytosol] + D-Ribose [extracellular space]. D-ribose transport out via ABC system (EC 3.A.1.2.-), encoded by UB51_RS05415 and UB51_RS05420.
- H2O [cytosol] + ATP [cytosol] + Gly-Leu [extracellular space] => ADP [cytosol] + Phosphate [cytosol] + H+ [cytosol] + Gly-Leu [cytosol]. Gly-Leu ABC transporters (EC 3.A.1.5.-), encoded by (UB51_RS20880 and UB51_RS21945 and UB51_RS03660 and UB51_RS09745 and UB51_RS14620 and UB51_RS17170) or (UB51_RS09755 and UB51_RS21955 and UB51_RS03650 and UB51_RS17160) or (UB51_RS14615 and UB51_RS09750 and UB51_RS21950 and UB51_RS17165 and UB51_RS10090 and UB51_RS03655) or (UB51_RS21385 and UB51_RS20895) or (UB51_RS09765 and UB51_RS03640 and UB51_RS14640 and UB51_RS17150 and UB51_RS11955 and UB51_RS21965).
- H2O [cytosol] + ATP [cytosol] + Mn2+ [extracellular space] => ADP [cytosol] + Phosphate [cytosol] + Mn2+ [cytosol] + H+ [cytosol]. ABC-type manganese permease complex (EC 3.6.3.35, 3.A.1.15.-, 7.2.2.c), encoded by UB51_RS19775 and UB51_RS19780 and UB51_RS19770 and UB51_RS19785.
- O2 [extracellular space] <=> O2 [cytosol]. O2 transport via diffusion, no gene assigned.
- H2O [cytosol] + ATP [cytosol] + Vitamin B12 [extracellular space] => ADP [cytosol] + Phosphate [cytosol] + H+ [cytosol] + Vitamin B12 [cytosol]. Vitamin ABC transport, encoded by UB51_RS16090 and UB51_RS16085.
- H2O [cytosol] + ATP [cytosol] + gly-glu-L [extracellular space] => ADP [cytosol] + Phosphate [cytosol] + H+ [cytosol] + gly-glu-L [cytosol]. Dipeptide transport via ABC system (gly-glu), encoded by (UB51_RS20880 and UB51_RS21945 and UB51_RS03660 and UB51_RS09745 and UB51_RS14620 and UB51_RS17170) or (UB51_RS09755 and UB51_RS21955 and UB51_RS03650 and UB51_RS17160) or (UB51_RS14615 and UB51_RS09750 and UB51_RS21950 and UB51_RS17165 and UB51_RS10090 and UB51_RS03655) or (UB51_RS21385 and UB51_RS20895) or (UB51_RS09765 and UB51_RS03640 and UB51_RS14640 and UB51_RS17150 and UB51_RS11955 and UB51_RS21965).
- H2O [cytosol] + ATP [cytosol] + Ala-Gln [extracellular space] => ADP [cytosol] + Phosphate [cytosol] + H+ [cytosol] + Ala-Gln [cytosol]. oligopeptide-transporting ATPase (EC 3.6.3.23, 3.A.1.5.-), encoded by (UB51_RS20880 and UB51_RS21945 and UB51_RS03660 and UB51_RS09745 and UB51_RS14620 and UB51_RS17170) or (UB51_RS09755 and UB51_RS21955 and UB51_RS03650 and UB51_RS17160) or (UB51_RS14615 and UB51_RS09750 and UB51_RS21950 and UB51_RS17165 and UB51_RS10090 and UB51_RS03655) or (UB51_RS21385 and UB51_RS20895) or (UB51_RS09765 and UB51_RS03640 and UB51_RS14640 and UB51_RS17150 and UB51_RS11955 and UB51_RS21965).
- H+ [extracellular space] + Uracil [extracellular space] <=> H+ [cytosol] + Uracil [cytosol]. Uracil permease (EC 2.A.40.-.-), encoded by UB51_RS02530.
- H2O [cytosol] + ATP [cytosol] + met-L-ala-L [extracellular space] => ADP [cytosol] + Phosphate [cytosol] + H+ [cytosol] + met-L-ala-L [cytosol]. Dipeptide transport via ABC system (met-ala) (EC 3.A.1.5.-), encoded by (UB51_RS20880 and UB51_RS21945 and UB51_RS03660 and UB51_RS09745 and UB51_RS14620 and UB51_RS17170) or (UB51_RS09755 and UB51_RS21955 and UB51_RS03650 and UB51_RS17160) or (UB51_RS14615 and UB51_RS09750 and UB51_RS21950 and UB51_RS17165 and UB51_RS10090 and UB51_RS03655) or (UB51_RS21385 and UB51_RS20895) or (UB51_RS09765 and UB51_RS03640 and UB51_RS14640 and UB51_RS17150 and UB51_RS11955 and UB51_RS21965).
- H2O [cytosol] + ATP [cytosol] + gly-asn-L [extracellular space] => ADP [cytosol] + Phosphate [cytosol] + H+ [cytosol] + gly-asn-L [cytosol]. Dipeptide transport via ABC system (gly-asn) (EC 3.A.1.5.-), encoded by (UB51_RS20880 and UB51_RS21945 and UB51_RS03660 and UB51_RS09745 and UB51_RS14620 and UB51_RS17170) or (UB51_RS09755 and UB51_RS21955 and UB51_RS03650 and UB51_RS17160) or (UB51_RS14615 and UB51_RS09750 and UB51_RS21950 and UB51_RS17165 and UB51_RS10090 and UB51_RS03655) or (UB51_RS21385 and UB51_RS20895) or (UB51_RS09765 and UB51_RS03640 and UB51_RS14640 and UB51_RS17150 and UB51_RS11955 and UB51_RS21965).
- H2O [cytosol] + ATP [cytosol] + Ala-His [extracellular space] => ADP [cytosol] + Phosphate [cytosol] + H+ [cytosol] + Ala-His [cytosol]. oligopeptide-transporting ATPase (EC 3.6.3.23, 3.A.1.5.-), encoded by (UB51_RS20880 and UB51_RS21945 and UB51_RS03660 and UB51_RS09745 and UB51_RS14620 and UB51_RS17170) or (UB51_RS09755 and UB51_RS21955 and UB51_RS03650 and UB51_RS17160) or (UB51_RS14615 and UB51_RS09750 and UB51_RS21950 and UB51_RS17165 and UB51_RS10090 and UB51_RS03655) or (UB51_RS21385 and UB51_RS20895) or (UB51_RS09765 and UB51_RS03640 and UB51_RS14640 and UB51_RS17150 and UB51_RS11955 and UB51_RS21965).
- CO2 [extracellular space] <=> CO2 [cytosol]. CO2 transporter via diffusion, no gene assigned.
- 4-Hydroxy-benzylalcohol [cytosol] => 4-Hydroxy-benzylalcohol [extracellular space]. transport of 4-hydroxybenzyl alcohol [extraorganism-cytosol](passive), no gene assigned.
- H2O [cytosol] + ATP [cytosol] + Cu2+ [extracellular space] => ADP [cytosol] + Phosphate [cytosol] + Cu2+ [cytosol] + H+ [cytosol]. Copper transport via ABC system, encoded by UB51_RS23915 and UB51_RS22620 and UB51_RS18740.
- H2O [cytosol] + ATP [cytosol] + Cu2+ [cytosol] => ADP [cytosol] + Phosphate [cytosol] + Cu2+ [extracellular space] + H+ [cytosol]. Copper-transporting ATPase (EC 3.6.3.-, 3.6.3.4, 3.A.3.-.-), encoded by UB51_RS23915 and UB51_RS22620 and UB51_RS18740.
- H2O [cytosol] + ATP [cytosol] + Mg [extracellular space] => ADP [cytosol] + Phosphate [cytosol] + H+ [cytosol] + Mg [cytosol]. Mg2+-importing ATPase (EC 3.6.3.2, 7.2.2.m), no gene assigned.
- Mg [cytosol] <=> Mg [extracellular space]. magnesium transport in/out via permease (no H+) (EC 1.A.35.-.-), encoded by UB51_RS00225 and UB51_RS18600 and UB51_RS15595.
- L-Proline [cytosol] <=> L-Proline [extracellular space]. EX_pro_L_e, encoded by UB51_RS15065 and UB51_RS07520.
- H+ [extracellular space] + L-Proline [extracellular space] <=> H+ [cytosol] + L-Proline [cytosol]. L-proline transport in via proton symport, encoded by UB51_RS15065 and UB51_RS07520.

Genes: UB51_RS16240, UB51_RS01665, UB51_RS01135, UB51_RS01140, UB51_RS01660, UB51_RS23915, UB51_RS22620, UB51_RS18740, UB51_RS20880, UB51_RS21945, UB51_RS03660, UB51_RS09745, UB51_RS14620, UB51_RS17170, UB51_RS09755, UB51_RS21955, UB51_RS03650, UB51_RS17160, UB51_RS14615, UB51_RS09750, UB51_RS21950, UB51_RS17165, UB51_RS10090, UB51_RS03655, UB51_RS21385, UB51_RS20895, UB51_RS09765, UB51_RS03640, UB51_RS14640, UB51_RS17150, UB51_RS11955, UB51_RS21965, UB51_RS00220, UB51_RS06440, UB51_RS02775, UB51_RS04225, UB51_RS02780, UB51_RS00625, UB51_RS07585, UB51_RS01455, UB51_RS01450, UB51_RS01445, UB51_RS14210, UB51_RS20765, UB51_RS08540, UB51_RS20770, UB51_RS08535, UB51_RS01780, UB51_RS20755, UB51_RS08525, UB51_RS08530, UB51_RS20760, UB51_RS08400, UB51_RS00885, UB51_RS21160, UB51_RS21165, UB51_RS24460, UB51_RS23455, UB51_RS16090, UB51_RS16085, UB51_RS21280, UB51_RS05415, UB51_RS05420, UB51_RS07905, UB51_RS15065, UB51_RS07520, UB51_RS23815, UB51_RS18795, UB51_RS02815, UB51_RS09220, UB51_RS12110, UB51_RS00225, UB51_RS18600, UB51_RS15595, UB51_RS21220, UB51_RS11190, UB51_RS23950, UB51_RS21450, UB51_RS26005, UB51_RS24475, UB51_RS24480, UB51_RS24490, UB51_RS24485, UB51_RS19775, UB51_RS19780, UB51_RS19770, UB51_RS19785, UB51_RS02530, UB51_RS05595, UB51_RS05600, UB51_RS05605